Cardiolipin Biosynthesis CL(a-13:0/a-17:0/25:0/a-25:0) (SMP0545962)

Organism: Bos taurus
Category: Metabolite Pathway / Metabolic
Propagated by homology from SMP0366148

Reactions among these elements
1. Dihydroxyacetone phosphate + NADH => Glycerol 3-phosphate + NAD; enzyme: Glycerol-3-phosphate dehydrogenase [NAD(+)], cytoplasmic (GPD1)
2. Anteisotridecanoyl-CoA + Glycerol 3-phosphate => Coenzyme A + LysoPA(a-13:0/0:0); enzyme: Glycerol-3-phosphate acyltransferase
3. LysoPA(a-13:0/0:0) + Anteisoheptadecanoyl-CoA => PA(a-13:0/a-17:0) + Coenzyme A; enzyme: 1-Acyl-sn-glycerol-3-phosphate acyltransferase epsilon
4. Cytidine triphosphate + PA(a-13:0/a-17:0) => Pyrophosphate + CDP-DG(a-13:0/a-17:0); enzyme: Phosphatidate cytidylyltransferase 2
5. CDP-DG(a-13:0/a-17:0) + Glycerol 3-phosphate => PGP(a-13:0/a-17:0) + Cytidine monophosphate; enzyme: CDP-diacylglycerol--glycerol-3-phosphate 3-phosphatidyltransferase, mitochondrial

Proteins
Glycerol-3-phosphate dehydrogenase [NAD(+)], cytoplasmic (GPD1, Q5EA88); Glycerol-3-phosphate dehydrogenase [NAD(+)], cytoplasmic (GPD1, Q2HJE6); Phosphatidate cytidylyltransferase 2 (CDS2, A0JNC1); CDP-diacylglycerol--glycerol-3-phosphate 3-phosphatidyltransferase, mitochondrial (PGS1, Q2KJ28); Glycerol-3-phosphate acyltransferase; 1-Acyl-sn-glycerol-3-phosphate acyltransferase epsilon; Phosphatidylglycerophosphatase and protein-tyrosine phosphatase 1; Cardiolipin synthase

Genes in the diagram
GPAM, AGPAT4, PTPMT1, CRLS1

Metabolites
Anteisoheptadecanoyl-CoA; Anteisotridecanoyl-CoA; CDP-DG(a-13:0/a-17:0); Coenzyme A; Cytidine monophosphate; Cytidine triphosphate; Dihydroxyacetone phosphate; Glycerol 3-phosphate; Hydrogen Ion; LysoPA(a-13:0/0:0); NAD; NADH; PA(a-13:0/a-17:0); PG(16:0/16:0); PGP(a-13:0/a-17:0); Phosphate; Pyrophosphate; Water

Description
Cardiolipin (CL) is an important component of the inner mitochondrial membrane where it constitutes about 20% of the total lipid composition. It is essential for the optimal function of numerous enzymes that are involved in mitochondrial energy metabolism (Wikipedia). Cardiolipin biosynthesis occurs mainly in the mitochondria, but there also exists an alternative synthesis route for CDP-diacylglycerol that takes place in the endoplasmic reticulum. This second route may supplement this pathway. All membrane-localized enzymes are coloured dark green in the image. First, dihydroxyacetone phosphate (or glycerone phosphate) from glycolysis is used by the cytosolic enzyme glycerol-3-phosphate dehydrogenase [NAD(+)] to synthesize sn-glycerol 3-phosphate. Second, the mitochondrial outer membrane enzyme glycerol-3-phosphate acyltransferase esterifies an acyl-group to the sn-1 position of sn-glycerol 3-phosphate to form 1-acyl-sn-glycerol 3-phosphate (lysophosphatidic acid or LPA). Third, the enzyme 1-acyl-sn-glycerol-3-phosphate acyltransferase converts LPA into phosphatidic acid (PA or 1,2-diacyl-sn-glycerol 3-phosphate) by esterifying an acyl-group to the sn-2 position of the glycerol backbone. PA is then transferred to the inner mitochondrial membrane to continue cardiolipin synthesis. Fourth, magnesium-dependent phosphatidate cytidylyltransferase catalyzes the conversion of PA into CDP-diacylglycerol. Fifth, CDP-diacylglycerol--glycerol-3-phosphate 3-phosphatidyltransferase synthesizes phosphatidylglycerophosphate (PGP). Sixth, phosphatidylglycerophosphatase and protein-tyrosine phosphatase dephosphorylates PGP to form phosphatidylglycerol (PG). Last, cardiolipin synthase catalyzes the synthesis of cardiolipin by transferring a phosphatidyl group from a second CDP-diacylglycerol to PG. It requires a divalent metal cation cofactor.

References
PMID 16305752, PMID 16276094, PMID 19393038